Pathway: Microbial metabolism in diverse environments - Rhizobium croatiense (part 1 of 2)
KEGG pathway rct01120
Organism: Rhizobium croatiense (Prokaryotes > Bacteria > Alphaproteobacteria > Rhizobium)
The steps and any description are KEGG's general ones. This genome's genes are matched to them by orthology.
Class: Pathway map

[Pentose phosphate pathway (Pentose phosphate cycle) (module M00004, complete in this genome)]
(1) beta-D-Glucose 6-phosphate <=> D-Glucono-1,5-lactone 6-phosphate. beta-D-Glucose 6-phosphate + NADP+ <=> D-Glucono-1,5-lactone 6-phosphate + NADPH + H+ (R02736, EC 1.1.1.363, 1.1.1.49). Catalysed by glucose-6-phosphate 1-dehydrogenase: zwf (PYR68_01840), zwf (PYR68_04245). Alternatively: beta-D-Glucose 6-phosphate + NAD+ <=> D-Glucono-1,5-lactone 6-phosphate + NADH + H+ (R10907, EC 1.1.1.363). Catalysed by glucose-6-phosphate 1-dehydrogenase: zwf.
(2) D-Glucono-1,5-lactone 6-phosphate <=> 6-Phospho-D-gluconate. D-Glucono-1,5-lactone 6-phosphate + H2O <=> 6-Phospho-D-gluconate (R02035, EC 3.1.1.31). Catalysed by 6-phosphogluconolactonase: pgl (PYR68_01835).
(3) 6-Phospho-D-gluconate <=> D-Ribulose 5-phosphate. 6-Phospho-D-gluconate + NADP+ <=> D-Ribulose 5-phosphate + CO2 + NADPH + H+ (R01528, EC 1.1.1.44). Catalysed by 6-phosphogluconate dehydrogenase: gndA (PYR68_10685), gnd (PYR68_15940). Alternatively: 6-Phospho-D-gluconate + NAD+ <=> D-Ribulose 5-phosphate + CO2 + NADH + H+ (R10221, EC 1.1.1.343). Catalysed by 6-phosphogluconate dehydrogenase: gndA, gnd.
(4) D-Ribulose 5-phosphate <=> D-Xylulose 5-phosphate (R01529, EC 5.1.3.1). Catalysed by ribulose-phosphate 3-epimerase: rpe (PYR68_09740).
(5) From the product of step 3: D-Ribulose 5-phosphate <=> D-Ribose 5-phosphate. D-Ribose 5-phosphate <=> D-Ribulose 5-phosphate (R01056, EC 5.3.1.6). Catalysed by ribose 5-phosphate isomerase A: rpiA (PYR68_10205).
(6) D-Ribose 5-phosphate + D-Xylulose 5-phosphate <=> Sedoheptulose 7-phosphate + D-Glyceraldehyde 3-phosphate. Sedoheptulose 7-phosphate + D-Glyceraldehyde 3-phosphate <=> D-Ribose 5-phosphate + D-Xylulose 5-phosphate (R01641, EC 2.2.1.1). Catalysed by transketolase: PYR68_10305, PYR68_10310, tkt (PYR68_16000).
(7) Sedoheptulose 7-phosphate + D-Glyceraldehyde 3-phosphate <=> D-Erythrose 4-phosphate + D-Fructose 6-phosphate (R08575, EC 2.2.1.2). Catalysed by transaldolase: tal (PYR68_16930).
(8) D-Erythrose 4-phosphate + D-Xylulose 5-phosphate <=> D-Fructose 6-phosphate + D-Glyceraldehyde 3-phosphate. D-Fructose 6-phosphate + D-Glyceraldehyde 3-phosphate <=> D-Erythrose 4-phosphate + D-Xylulose 5-phosphate (R01067, EC 2.2.1.1). Catalysed by transketolase: PYR68_10305, PYR68_10310, tkt.
(9) D-Fructose 6-phosphate <=> alpha-D-Glucose 6-phosphate. alpha-D-Glucose 6-phosphate <=> D-Fructose 6-phosphate (R13199, EC 5.3.1.9). Catalysed by glucose-6-phosphate isomerase: pgi (PYR68_00605).
(10) alpha-D-Glucose 6-phosphate <=> beta-D-Glucose 6-phosphate (R02739, EC 5.3.1.9). Catalysed by glucose-6-phosphate isomerase: pgi.

[Entner-Doudoroff pathway, glucose-6P => glyceraldehyde-3P + pyruvate (module M00008, complete in this genome)]
(1) beta-D-Glucose 6-phosphate <=> D-Glucono-1,5-lactone 6-phosphate. Reaction R02736 (zwf), as in step 1 of module M00004.
(2) D-Glucono-1,5-lactone 6-phosphate <=> 6-Phospho-D-gluconate. Reaction R02035 (pgl), as in step 2 of module M00004.
(3) 6-Phospho-D-gluconate <=> 2-Dehydro-3-deoxy-6-phospho-D-gluconate. 6-Phospho-D-gluconate <=> 2-Dehydro-3-deoxy-6-phospho-D-gluconate + H2O (R02036, EC 4.2.1.12). Catalysed by phosphogluconate dehydratase: edd (PYR68_01830).
(4) 2-Dehydro-3-deoxy-6-phospho-D-gluconate <=> D-Glyceraldehyde 3-phosphate + Pyruvate (R05605, EC 4.1.2.14). Catalysed by 2-dehydro-3-deoxyphosphogluconate aldolase / (4S)-4-hydroxy-2-oxoglutarate aldolase: PYR68_16760.

[Assimilatory nitrate reduction, nitrate => ammonia (module M00531, complete in this genome)]
(1) Nitrate <=> Nitrite. Nitrite + Acceptor + H2O <=> Nitrate + Reduced acceptor (R00798, EC 1.7.99.-). Catalysed by assimilatory nitrate reductase catalytic subunit: PYR68_07280.
(2) Nitrite <=> Ammonia. Ammonia + 3 NAD+ + 2 H2O <=> Nitrite + 3 NADH + 3 H+ (R00787, EC 1.7.1.4). Catalysed by nitrite reductase [NAD(P)H] small subunit: nirD (PYR68_07285); nitrite reductase [NAD(P)H] large subunit: nirB (PYR68_07290). Alternatively: Ammonia + 3 NADP+ + 2 H2O <=> Nitrite + 3 NADPH + 3 H+ (R00789, EC 1.7.1.4). Catalysed by nitrite reductase [NAD(P)H] small subunit: nirD; nitrite reductase [NAD(P)H] large subunit: nirB.

[CAM (Crassulacean acid metabolism), light (module M00169, complete in this genome)]
(1) (S)-Malate <=> Pyruvate + CO2. (S)-Malate + NADP+ <=> Pyruvate + CO2 + NADPH + H+ (R00216, EC 1.1.1.40). Catalysed by malate dehydrogenase (oxaloacetate-decarboxylating)(NADP+): PYR68_00165, PYR68_10100.
(2) Pyruvate <=> Phosphoenolpyruvate. ATP + Pyruvate + Orthophosphate <=> AMP + Phosphoenolpyruvate + Diphosphate (R00206, EC 2.7.9.1). Catalysed by pyruvate, orthophosphate dikinase: ppdK (PYR68_03250).

[Reductive pentose phosphate cycle (Calvin cycle) (module M00165, partly present)]
(1) CO2 + D-Ribulose 1,5-bisphosphate <=> 3-Phospho-D-glycerate. Reaction R00024. No gene is listed for this step.
(2) 3-Phospho-D-glycerate <=> 3-Phospho-D-glyceroyl phosphate. ATP + 3-Phospho-D-glycerate <=> ADP + 3-Phospho-D-glyceroyl phosphate (R01512, EC 2.7.2.3). Catalysed by phosphoglycerate kinase: PYR68_16025.
(3) 3-Phospho-D-glyceroyl phosphate <=> D-Glyceraldehyde 3-phosphate. D-Glyceraldehyde 3-phosphate + Orthophosphate + NAD+ <=> 3-Phospho-D-glyceroyl phosphate + NADH + H+ (R01061, EC 1.2.1.12). Catalysed by glyceraldehyde 3-phosphate dehydrogenase (phosphorylating): gap (PYR68_16005).
(4) D-Glyceraldehyde 3-phosphate <=> Glycerone phosphate (R01015, EC 5.3.1.1). Catalysed by triosephosphate isomerase (TIM): tpiA (PYR68_09315).
(5) D-Glyceraldehyde 3-phosphate + Glycerone phosphate <=> D-Fructose 1,6-bisphosphate. D-Fructose 1,6-bisphosphate <=> Glycerone phosphate + D-Glyceraldehyde 3-phosphate (R01068, EC 4.1.2.13). Catalysed by fructose-bisphosphate aldolase, class I: PYR68_16035.
(6) D-Fructose 1,6-bisphosphate <=> D-Fructose 6-phosphate. Reaction R00762. No gene is listed for this step.
(7) D-Fructose 6-phosphate + D-Glyceraldehyde 3-phosphate <=> D-Erythrose 4-phosphate + D-Xylulose 5-phosphate. Reaction R01067 (PYR68_10305, PYR68_10310, tkt), as in step 8 of module M00004.
(8) D-Erythrose 4-phosphate + Glycerone phosphate <=> Sedoheptulose 1,7-bisphosphate. Sedoheptulose 1,7-bisphosphate <=> Glycerone phosphate + D-Erythrose 4-phosphate (R01829, EC 4.1.2.13). Catalysed by fructose-bisphosphate aldolase, class I: PYR68_16035.
(9) From the product of step 7: D-Erythrose 4-phosphate + D-Fructose 6-phosphate <=> Sedoheptulose 7-phosphate + D-Glyceraldehyde 3-phosphate. Reaction R08575 (tal), as in step 7 of module M00004.
(10) From the product of step 8: Sedoheptulose 1,7-bisphosphate <=> Sedoheptulose 7-phosphate. Reaction R01845. No gene is listed for this step.
(11) Sedoheptulose 7-phosphate + D-Glyceraldehyde 3-phosphate <=> D-Ribose 5-phosphate + D-Xylulose 5-phosphate. Reaction R01641 (PYR68_10305, PYR68_10310, tkt), as in step 6 of module M00004.
(12) D-Ribose 5-phosphate <=> D-Ribulose 5-phosphate. Reaction R01056 (rpiA), as in step 5 of module M00004.
(13) From the product of step 11: D-Xylulose 5-phosphate <=> D-Ribulose 5-phosphate. Reaction R01529 (rpe), as in step 4 of module M00004.
(14) D-Ribulose 5-phosphate <=> D-Ribulose 1,5-bisphosphate. Reaction R01523. No gene is listed for this step.

[Reductive citrate cycle (Arnon-Buchanan cycle) (module M00173, partly present)]
(1) Acetyl-CoA <=> Pyruvate. Reaction R01196 or R10866. No gene is listed for this step.
(2) Pyruvate <=> Phosphoenolpyruvate. Reaction R00206 (ppdK), as in step 2 of module M00169.
(3) Phosphoenolpyruvate <=> Oxaloacetate. Reaction R00345. No gene is listed for this step.
- Alternative to steps 2-3: Pyruvate <=> Oxaloacetate. ATP + Pyruvate + HCO3- <=> ADP + Orthophosphate + Oxaloacetate (R00344, EC 6.4.1.1). Catalysed by pyruvate carboxylase: pyc (PYR68_19020).
(4) Oxaloacetate <=> (S)-Malate. (S)-Malate + NAD+ <=> Oxaloacetate + NADH + H+ (R00342, EC 1.1.1.37). Catalysed by malate dehydrogenase: mdh (PYR68_18445).
(5) (S)-Malate <=> Fumarate. (S)-Malate <=> Fumarate + H2O (R01082, EC 4.2.1.2). Catalysed by fumarate hydratase, class I: PYR68_10240; fumarate hydratase, class II: fumC (PYR68_10225).
(6) Fumarate <=> Succinate. Quinone + Succinate <=> Hydroquinone + Fumarate (R02164, EC 1.3.5.1). Catalysed by succinate dehydrogenase flavoprotein subunit: sdhA (PYR68_18470); succinate dehydrogenase iron-sulfur subunit: PYR68_18465; succinate dehydrogenase cytochrome b subunit: sdhC (PYR68_18480); succinate dehydrogenase membrane anchor subunit: sdhD (PYR68_18475).
(7) Succinate <=> Succinyl-CoA. ATP + Succinate + CoA <=> ADP + Orthophosphate + Succinyl-CoA (R00405, EC 6.2.1.5). Catalysed by succinyl-CoA synthetase alpha subunit: sucD (PYR68_18435); succinyl-CoA synthetase beta subunit: sucC (PYR68_18440).
(8) Succinyl-CoA <=> 2-Oxoglutarate. Reaction R01197. No gene is listed for this step.
(9) 2-Oxoglutarate <=> Isocitrate. Isocitrate + NADP+ <=> 2-Oxoglutarate + CO2 + NADPH + H+ (R00267, EC 1.1.1.42). Catalysed by isocitrate dehydrogenase: PYR68_09910.
(10) Isocitrate <=> cis-Aconitate. Isocitrate <=> cis-Aconitate + H2O (R01900, EC 4.2.1.3). Catalysed by aconitate hydratase: acnA (PYR68_18720).
(11) cis-Aconitate <=> Citrate. Citrate <=> cis-Aconitate + H2O (R01325, EC 4.2.1.3). Catalysed by aconitate hydratase: acnA.
(12) Citrate <=> (3S)-Citryl-CoA. Reaction R01322. No gene is listed for this step.
(13) (3S)-Citryl-CoA <=> Oxaloacetate + Acetyl-CoA. Reaction R00354. No gene is listed for this step.

[Ectoine biosynthesis, aspartate => ectoine (module M00033, partly present)]
(1) L-Aspartate <=> 4-Phospho-L-aspartate. ATP + L-Aspartate <=> ADP + 4-Phospho-L-aspartate (R00480, EC 2.7.2.4). Catalysed by aspartate kinase: PYR68_17665.
(2) 4-Phospho-L-aspartate <=> L-Aspartate 4-semialdehyde. L-Aspartate 4-semialdehyde + Orthophosphate + NADP+ <=> 4-Phospho-L-aspartate + NADPH + H+ (R02291, EC 1.2.1.11). Catalysed by aspartate-semialdehyde dehydrogenase: PYR68_19535.
(3) L-Aspartate 4-semialdehyde <=> L-2,4-Diaminobutanoate. Reaction R06977. No gene is listed for this step.
(4) L-2,4-Diaminobutanoate <=> N(gamma)-Acetyldiaminobutyrate. Reaction R06978. No gene is listed for this step.
(5) N(gamma)-Acetyldiaminobutyrate <=> Ectoine. N(gamma)-Acetyldiaminobutyrate <=> H2O + Ectoine (R06979, EC 4.2.1.108). Catalysed by L-ectoine synthase: PYR68_02905.

[Galacturonate degradation, bacteria, galacturonate => pyruvate + glyceraldehyde-3P (module M00631, partly present)]
(1) D-Galacturonate <=> D-Tagaturonate (R01983, EC 5.3.1.12). Catalysed by glucuronate isomerase: uxaC (PYR68_20190).
(2) D-Tagaturonate <=> D-Altronate. Reaction R02555. No gene is listed for this step.
(3) D-Altronate <=> 2-Dehydro-3-deoxy-D-gluconate. Reaction R01540. No gene is listed for this step.
(4) 2-Dehydro-3-deoxy-D-gluconate <=> 2-Dehydro-3-deoxy-6-phospho-D-gluconate. ATP + 2-Dehydro-3-deoxy-D-gluconate <=> ADP + 2-Dehydro-3-deoxy-6-phospho-D-gluconate (R01541, EC 2.7.1.45). Catalysed by 2-dehydro-3-deoxygluconokinase: PYR68_13905.
(5) 2-Dehydro-3-deoxy-6-phospho-D-gluconate <=> Pyruvate + D-Glyceraldehyde 3-phosphate. Reaction R05605 (PYR68_16760), as in step 4 of module M00008.

[Further reactions]
- Acetyl-CoA <=> Malonyl-CoA. ATP + Acetyl-CoA + HCO3- <=> ADP + Orthophosphate + Malonyl-CoA (R00742, EC 6.4.1.2). Catalysed by acetyl-CoA carboxylase, biotin carboxylase subunit: accC (PYR68_07715); acetyl-CoA carboxylase carboxyl transferase subunit alpha: PYR68_18030; acetyl-CoA carboxylase carboxyl transferase subunit beta: accD (PYR68_19790); acetyl-CoA carboxylase biotin carboxyl carrier protein: accB (PYR68_07720).
- 3-Hydroxypropionyl-CoA <=> Propenoyl-CoA. 3-Hydroxypropionyl-CoA <=> Propenoyl-CoA + H2O (R03045, EC 4.2.1.17). Catalysed by enoyl-CoA hydratase: PYR68_21515; 3-hydroxyacyl-CoA dehydrogenase / enoyl-CoA hydratase / 3-hydroxybutyryl-CoA epimerase: PYR68_01165.
- Propenoyl-CoA <=> Propanoyl-CoA. Propanoyl-CoA + NADP+ <=> Propenoyl-CoA + NADPH + H+ (R00919, EC 1.3.1.-). Catalysed by acrylyl-CoA reductase (NADPH): PYR68_03485.
- Propanoyl-CoA <=> (S)-Methylmalonyl-CoA. ATP + Propanoyl-CoA + HCO3- <=> ADP + Orthophosphate + (S)-Methylmalonyl-CoA (R01859, EC 6.4.1.3). Catalysed by propionyl-CoA carboxylase alpha subunit: PYR68_09530; propionyl-CoA carboxylase beta subunit: PYR68_09560.
- (S)-Methylmalonyl-CoA <=> (R)-Methylmalonyl-CoA. (R)-Methylmalonyl-CoA <=> (S)-Methylmalonyl-CoA (R02765, EC 5.1.99.1). Catalysed by methylmalonyl-CoA/ethylmalonyl-CoA epimerase: mce (PYR68_06405).
- Crotonoyl-CoA <=> (S)-3-Hydroxybutanoyl-CoA. (S)-3-Hydroxybutanoyl-CoA <=> Crotonoyl-CoA + H2O (R03026, EC 4.2.1.17). Catalysed by enoyl-CoA hydratase: PYR68_21515; 3-hydroxyacyl-CoA dehydrogenase / enoyl-CoA hydratase / 3-hydroxybutyryl-CoA epimerase: PYR68_01165.
- (S)-3-Hydroxybutanoyl-CoA <=> Acetoacetyl-CoA. (S)-3-Hydroxybutanoyl-CoA + NAD+ <=> Acetoacetyl-CoA + NADH + H+ (R01975, EC 1.1.1.35). Catalysed by 3-hydroxyacyl-CoA dehydrogenase / enoyl-CoA hydratase / 3-hydroxybutyryl-CoA epimerase: PYR68_01165.
- Acetoacetyl-CoA <=> Acetyl-CoA. 2 Acetyl-CoA <=> CoA + Acetoacetyl-CoA (R00238, EC 2.3.1.9). Catalysed by acetyl-CoA C-acetyltransferase: PYR68_01160, PYR68_19100.
- Catechol <=> 2-Hydroxymuconate semialdehyde. Catechol + Oxygen <=> 2-Hydroxymuconate semialdehyde (R00816, EC 1.13.11.2). Catalysed by catechol 2,3-dioxygenase: PYR68_04490.
- 4-Methylcatechol <=> 2-Hydroxy-5-methyl-cis,cis-muconic semialdehyde. 4-Methylcatechol + Oxygen <=> 2-Hydroxy-5-methyl-cis,cis-muconic semialdehyde (R05295, EC 1.13.11.2). Catalysed by catechol 2,3-dioxygenase: PYR68_04490.
- Acetoacetyl-CoA <=> (R)-3-Hydroxybutanoyl-CoA. (R)-3-Hydroxybutanoyl-CoA + NADP+ <=> Acetoacetyl-CoA + NADPH + H+ (R01977, EC 1.1.1.36). Catalysed by acetoacetyl-CoA reductase: PYR68_19105.
- (2S)-Ethylmalonyl-CoA <=> (2R)-Ethylmalonyl-CoA (R09979, EC 5.1.99.1). Catalysed by methylmalonyl-CoA/ethylmalonyl-CoA epimerase: mce.
- Oxaloacetate + Acetyl-CoA <=> Citrate. Citrate + CoA <=> Acetyl-CoA + H2O + Oxaloacetate (R00351, EC 2.3.3.1). Catalysed by citrate synthase: gltA (PYR68_08245), PYR68_09295.
- Isocitrate <=> Oxalosuccinate. Isocitrate + NADP+ <=> Oxalosuccinate + NADPH + H+ (R01899, EC 1.1.1.42). Catalysed by isocitrate dehydrogenase: PYR68_09910.
- Oxalosuccinate <=> 2-Oxoglutarate. Oxalosuccinate <=> 2-Oxoglutarate + CO2 (R00268, EC 1.1.1.42). Catalysed by isocitrate dehydrogenase: PYR68_09910.
- 2-Oxoglutarate <=> L-Glutamate. L-Glutamate + NADP+ + H2O <=> 2-Oxoglutarate + Ammonia + NADPH + H+ (R00248, EC 1.4.1.13). Catalysed by glutamate synthase (NADPH) large chain: gltB (PYR68_16325); glutamate synthase (NADPH) small chain: PYR68_16320.
- 5-Oxopentanoate <=> Glutarate. 5-Oxopentanoate + NAD+ + H2O <=> Glutarate + NADH + H+ (R02401, EC 1.2.1.20). Catalysed by succinate-semialdehyde dehydrogenase / glutarate-semialdehyde dehydrogenase: PYR68_20200.
- Glutarate <=> Glutaryl-CoA. Glutarate + Succinyl-CoA <=> Glutaryl-CoA + Succinate (R13035, EC 2.8.3.-). Catalysed by glutaryl-CoA transferase: PYR68_12835.
- D-Lysine <=> 6-Amino-2-oxohexanoate (R13034). Catalysed by D-lysine oxidase: PYR68_02020.
- L-Pipecolate <=> (S)-2,3,4,5-Tetrahydropyridine-2-carboxylate. (S)-2,3,4,5-Tetrahydropyridine-2-carboxylate <=> L-Pipecolate (R08414). Catalysed by L-pipecolate oxidase: PYR68_19275.
- L-2-Aminoadipate 6-semialdehyde <=> L-2-Aminoadipate (R13037). Catalysed by L-aminoadipate-semialdehyde dehydrogenase: PYR68_19280.
- 2-Oxoadipate <=> (R)-2-Hydroxyglutarate. 2-Oxoadipate + Oxygen <=> (R)-2-Hydroxyglutarate + CO2 (R13011, EC 1.13.11.93). Catalysed by 2-oxoadipate dioxygenase/decarboxylase: PYR68_19270.
- Glycine <=> L-Serine. 5,10-Methylenetetrahydrofolate + Glycine + H2O <=> Tetrahydrofolate + L-Serine (R00945, EC 2.1.2.1). Catalysed by glycine hydroxymethyltransferase: PYR68_05850.
- Hydroxypyruvate <=> D-Glycerate. D-Glycerate + NAD+ <=> Hydroxypyruvate + NADH + H+ (R01388, EC 1.1.1.26, 1.1.1.81). Catalysed by glyoxylate reductase: PYR68_20440; glyoxylate/hydroxypyruvate reductase: PYR68_20655.
- D-Glycerate <=> 2-Phospho-D-glycerate. D-Glycerate + ATP <=> 2-Phospho-D-glycerate + ADP (R08572, EC 2.7.1.165). Catalysed by glycerate 2-kinase: PYR68_07325.
- 2-Phospho-D-glycerate <=> Phosphoenolpyruvate. 2-Phospho-D-glycerate <=> Phosphoenolpyruvate + H2O (R00658, EC 4.2.1.11). Catalysed by enolase 1/2/3: eno (PYR68_08270).
- trans-Cinnamate <=> cis-3-(3-Carboxyethenyl)-3,5-cyclohexadiene-1,2-diol. trans-Cinnamate + Oxygen + NADH + H+ <=> cis-3-(3-Carboxyethenyl)-3,5-cyclohexadiene-1,2-diol + NAD+ (R06783, EC 1.14.12.19). Catalysed by 3-phenylpropionate/trans-cinnamate dioxygenase ferredoxin reductase component: PYR68_05160.
- 5-Carboxy-2-pentenoyl-CoA <=> (3S)-3-Hydroxyadipyl-CoA. 5-Carboxy-2-pentenoyl-CoA + H2O <=> (3S)-3-Hydroxyadipyl-CoA (R06942, EC 4.2.1.17). Catalysed by enoyl-CoA hydratase: PYR68_21515; 3-hydroxyacyl-CoA dehydrogenase / enoyl-CoA hydratase / 3-hydroxybutyryl-CoA epimerase: PYR68_01165.
- (3S)-3-Hydroxyadipyl-CoA <=> 3-Oxoadipyl-CoA. (3S)-3-Hydroxyadipyl-CoA + NAD+ <=> 3-Oxoadipyl-CoA + NADH + H+ (R06941, EC 1.1.1.157, 1.1.1.35). Catalysed by 3-hydroxybutyryl-CoA dehydrogenase: PYR68_17850, PYR68_20050; 3-hydroxyacyl-CoA dehydrogenase / enoyl-CoA hydratase / 3-hydroxybutyryl-CoA epimerase: PYR68_01165.
- Acetate <=> Acetyl phosphate. ATP + Acetate <=> ADP + Acetyl phosphate (R00315, EC 2.7.2.1). Catalysed by acetate kinase: PYR68_15625.
- Acetate <=> Acetyl-CoA. ATP + Acetate + CoA <=> AMP + Diphosphate + Acetyl-CoA (R00235, EC 6.2.1.1). Catalysed by acetyl-CoA synthetase: PYR68_17745, acs (PYR68_19600).
- Formate + Tetrahydrofolate <=> 10-Formyltetrahydrofolate. Tetrahydrofolate + Formate + ATP <=> ADP + Orthophosphate + 10-Formyltetrahydrofolate (R00943, EC 6.3.4.3). Catalysed by formate--tetrahydrofolate ligase: PYR68_13775.
- 10-Formyltetrahydrofolate <=> 5,10-Methenyltetrahydrofolate. 5,10-Methenyltetrahydrofolate + H2O <=> 10-Formyltetrahydrofolate + H+ (R01655, EC 3.5.4.9). Catalysed by methylenetetrahydrofolate dehydrogenase (NADP+) / methenyltetrahydrofolate cyclohydrolase: folD (PYR68_01790).
- 5,10-Methenyltetrahydrofolate <=> 5,10-Methylenetetrahydrofolate. 5,10-Methylenetetrahydrofolate + NADP+ <=> 5,10-Methenyltetrahydrofolate + NADPH (R01220, EC 1.5.1.5). Catalysed by methylenetetrahydrofolate dehydrogenase (NADP+) / methenyltetrahydrofolate cyclohydrolase: folD.
- 5,10-Methylenetetrahydrofolate <=> 5-Methyltetrahydrofolate. 5-Methyltetrahydrofolate + NAD+ <=> 5,10-Methylenetetrahydrofolate + NADH + H+ (R07168, EC 1.5.1.54). Catalysed by methylenetetrahydrofolate reductase (NADH): metF (PYR68_12805).
- 5-Aminopentanal <=> 5-Aminopentanoate. 5-Aminopentanal + NAD+ + H2O <=> 5-Aminopentanoate + NADH + H+ (R12215, EC 1.2.1.19). Catalysed by aminobutyraldehyde dehydrogenase: PYR68_16910.
- (2R)-3-Sulfolactate <=> 3-Sulfopyruvate. (2R)-3-Sulfolactate + NAD+ <=> 3-Sulfopyruvate + NADH + H+ (R07136, EC 1.1.1.37). Catalysed by malate dehydrogenase: mdh.
- D-Galactonate <=> 2-Dehydro-3-deoxy-D-galactonate. D-Galactonate <=> 2-Dehydro-3-deoxy-D-galactonate + H2O (R03033, EC 4.2.1.6). Catalysed by galactonate dehydratase: dgoD (PYR68_17080), PYR68_18380.
- 5-Carboxymethyl-2-hydroxymuconate <=> 5-Carboxy-2-oxohept-3-enedioate (R04379, EC 5.3.3.10). Catalysed by 5-carboxymethyl-2-hydroxymuconate isomerase: PYR68_08120.
- 3-Oxopropanoate <=> Acetyl-CoA. 3-Oxopropanoate + CoA + NAD+ <=> Acetyl-CoA + CO2 + NADH + H+ (R00705, EC 1.2.1.18, 1.2.1.27). Catalysed by malonate-semialdehyde dehydrogenase (acetylating) / methylmalonate-semialdehyde dehydrogenase: PYR68_01980.
- 3-Oxopropanoate <=> Acetyl-CoA. 3-Oxopropanoate + CoA + NADP+ <=> Acetyl-CoA + CO2 + NADPH + H+ (R00706, EC 1.2.1.18). Catalysed by malonate-semialdehyde dehydrogenase (acetylating) / methylmalonate-semialdehyde dehydrogenase: PYR68_01980.
- Glycerone <=> Glycerone phosphate. ATP + Glycerone <=> ADP + Glycerone phosphate (R01011, EC 2.7.1.29). Catalysed by triose/dihydroxyacetone kinase / FAD-AMP lyase (cyclizing): PYR68_11090.
- Oxaloacetate <=> Phosphoenolpyruvate. ATP + Oxaloacetate <=> ADP + Phosphoenolpyruvate + CO2 (R00341, EC 4.1.1.49). Catalysed by phosphoenolpyruvate carboxykinase (ATP): PYR68_19860.
- Sulfate <=> Adenylyl sulfate. ATP + Sulfate <=> Diphosphate + Adenylyl sulfate (R00529, EC 2.7.7.4). Catalysed by sulfate adenylyltransferase subunit 1: cysN (PYR68_03930); sulfate adenylyltransferase subunit 2: cysD (PYR68_03935).
- 3'-Phosphoadenylyl sulfate <=> Sulfite. Thioredoxin + 3'-Phosphoadenylyl sulfate <=> Thioredoxin disulfide + Sulfite + Adenosine 3',5'-bisphosphate (R02021, EC 1.8.4.8). Catalysed by phosphoadenosine phosphosulfate reductase: PYR68_03940.
- Sulfite <=> Hydrogen sulfide. Hydrogen sulfide + 3 NADP+ + 3 H2O <=> Sulfite + 3 NADPH + 3 H+ (R00858, EC 1.8.1.2). Catalysed by sulfite reductase (NADPH) hemoprotein beta-component: PYR68_08450.
- Catechol <=> cis,cis-Muconate. Catechol + Oxygen <=> cis,cis-Muconate (R00817, EC 1.13.11.1). Catalysed by catechol 1,2-dioxygenase: PYR68_08080, PYR68_15380.
- 3-(Methylthio)propanoyl-CoA <=> 3-(Methylthio)acryloyl-CoA. 3-(Methylthio)propanoyl-CoA + Acceptor <=> 3-(Methylthio)acryloyl-CoA + Reduced acceptor (R11130, EC 1.3.99.41). Catalysed by 3-(methylsulfanyl)propanoyl-CoA dehydrogenase: PYR68_01155, PYR68_02800.
- (Z)-But-2-ene-1,2,3-tricarboxylate <=> (2S,3R)-3-Hydroxybutane-1,2,3-tricarboxylate. (2S,3R)-3-Hydroxybutane-1,2,3-tricarboxylate <=> (Z)-But-2-ene-1,2,3-tricarboxylate + H2O (R04425, EC 4.2.1.99). Catalysed by aconitate hydratase A / 2-methylisocitrate dehydratase: acnA.
- Acetaldehyde <=> Acetate. Acetaldehyde + NADP+ + H2O <=> Acetate + NADPH + H+ (R00711, EC 1.2.1.-). Catalysed by aldehyde dehydrogenase: PYR68_17205.
- Glycolate <=> Glyoxylate. Glycolate + NADP+ <=> Glyoxylate + NADPH + H+ (R00465, EC 1.1.1.79). Catalysed by glyoxylate/hydroxypyruvate reductase: PYR68_20655.
- Glycolate <=> Glyoxylate. Glycolate + Oxygen <=> Glyoxylate + Hydrogen peroxide (R00475, EC 1.1.3.15). Catalysed by glycolate dehydrogenase FAD-linked subunit: PYR68_02295; glycolate dehydrogenase FAD-binding subunit: glcE (PYR68_02300); glycolate dehydrogenase iron-sulfur subunit: glcF (PYR68_02305).
- Glycolate <=> Glyoxylate. Glycolate + Acceptor <=> Glyoxylate + Reduced acceptor (R00476, EC 1.1.99.14). Catalysed by glycolate dehydrogenase FAD-linked subunit: PYR68_02295; glycolate dehydrogenase FAD-binding subunit: glcE; glycolate dehydrogenase iron-sulfur subunit: glcF.
- Glycolate <=> Glyoxylate. Glycolate + NAD+ <=> Glyoxylate + NADH + H+ (R00717, EC 1.1.1.26). Catalysed by glyoxylate reductase: PYR68_20440.
- Fumarate + Acetoacetate <=> 4-Fumarylacetoacetate. Acetoacetate + Fumarate <=> 4-Fumarylacetoacetate + H2O (R01364, EC 3.7.1.2). Catalysed by fumarylacetoacetate (FAA) hydrolase: PYR68_07090.
- (S)-Malate <=> Glyoxylate. (S)-Malate + CoA <=> Acetyl-CoA + H2O + Glyoxylate (R00472, EC 2.3.3.9). Catalysed by malate synthase: PYR68_19945.
- Pyruvate <=> Phosphoenolpyruvate. ATP + Pyruvate <=> ADP + Phosphoenolpyruvate (R00200, EC 2.7.1.40). Catalysed by pyruvate kinase: pyk (PYR68_16205).
- Pyruvate <=> Acetyl-CoA. Pyruvate + CoA + NAD+ <=> Acetyl-CoA + CO2 + NADH + H+ (R00209, EC 1.2.1.104). Catalysed by pyruvate dehydrogenase E1 component subunit alpha: pdhA (PYR68_08280); pyruvate dehydrogenase E1 component subunit beta: PYR68_08285; dihydrolipoyl dehydrogenase: lpdA (PYR68_08305), lpdA (PYR68_18395); pyruvate dehydrogenase E2 component (dihydrolipoyllysine-residue acetyltransferase): PYR68_08290.
- Pyruvate + Succinate semialdehyde <=> 2,4-Dihydroxyhept-2-enedioate. Succinate semialdehyde + Pyruvate <=> 2,4-Dihydroxyhept-2-enedioate (R01647, EC 4.1.2.52). Catalysed by 4-hydroxy-2-oxoheptanedioate aldolase: hpaI (PYR68_08070).
- Succinate semialdehyde <=> Succinate. Succinate semialdehyde + NAD+ + H2O <=> Succinate + NADH + H+ (R00713, EC 1.2.1.16). Catalysed by succinate-semialdehyde dehydrogenase / glutarate-semialdehyde dehydrogenase: PYR68_20200.
- Succinate semialdehyde <=> Succinate. Succinate semialdehyde + NADP+ + H2O <=> Succinate + NADPH + H+ (R00714, EC 1.2.1.16, 1.2.1.79). Catalysed by succinate-semialdehyde dehydrogenase / glutarate-semialdehyde dehydrogenase: PYR68_20200.
- (S)-3-Hydroxybutanoyl-CoA <=> Acetoacetyl-CoA. (S)-3-Hydroxybutanoyl-CoA + NADP+ <=> Acetoacetyl-CoA + NADPH + H+ (R01976, EC 1.1.1.157). Catalysed by 3-hydroxybutyryl-CoA dehydrogenase: PYR68_17850, PYR68_20050.
- 4-Methylcatechol <=> 3-Methyl-cis,cis-hexadienedioate. 4-Methylcatechol + Oxygen <=> 3-Methyl-cis,cis-hexadienedioate (R05299, EC 1.13.11.1). Catalysed by catechol 1,2-dioxygenase: PYR68_08080, PYR68_15380.
- L-Glutamate <=> L-Glutamine. 2 L-Glutamate + NADP+ <=> L-Glutamine + 2-Oxoglutarate + NADPH + H+ (R00114, EC 1.4.1.13). Catalysed by glutamate synthase (NADPH) large chain: gltB; glutamate synthase (NADPH) small chain: PYR68_16320.
- L-Glutamate <=> 2-Oxoglutarate. L-Glutamate + NAD+ + H2O <=> 2-Oxoglutarate + Ammonia + NADH + H+ (R00243, EC 1.4.1.2). Catalysed by glutamate dehydrogenase: PYR68_19565.
- 2-Oxoglutarate <=> Succinyl-CoA. 2-Oxoglutarate + CoA + NAD+ <=> Succinyl-CoA + CO2 + NADH + H+ (R08549, EC 1.2.1.105). Catalysed by 2-oxoglutarate dehydrogenase E1 component: PYR68_18430; dihydrolipoyl dehydrogenase: lpdA; 2-oxoglutarate dehydrogenase E2 component (dihydrolipoamide succinyltransferase): odhB (PYR68_18420).
- 4-Aminobutanoate <=> Succinate semialdehyde. 4-Aminobutanoate + 2-Oxoglutarate <=> Succinate semialdehyde + L-Glutamate (R01648, EC 2.6.1.19). Catalysed by 4-aminobutyrate aminotransferase: PYR68_20205.
- L-Glutamate <=> L-Glutamyl-tRNA(Glu). tRNA(Glu) + L-Glutamate + ATP <=> L-Glutamyl-tRNA(Glu) + Diphosphate + AMP (R05578, EC 6.1.1.17). Catalysed by glutamyl-tRNA synthetase: gltX (PYR68_16870).
- 5-Aminolevulinate <=> Porphobilinogen. 2 5-Aminolevulinate <=> Porphobilinogen + 2 H2O (R00036, EC 4.2.1.24). Catalysed by porphobilinogen synthase: hemB (PYR68_05830).
